De Novo Triacylglycerol Biosynthesis TG(14:0/22:2(13Z,16Z)/20:4(8Z,11Z,14Z,17Z)) (SMP0151272, PW152941)

Organism: Bos taurus
Category: Metabolite Pathway / Metabolic
Propagated by homology from SMP0016703

Description
A triglyceride (TG, triacylglycerol, TAG, or triacylglyceride) is an ester derived from glycerol and three fatty acids. Triglycerides are the main constituents of body fat in humans and other animals, as well as vegetable fat. They are also present in the blood to enable the bidirectional transference of adipose fat and blood glucose from the liver, and are a major component of human skin oils. (Wikipedia) De novo biosynthesis of triglycerides is also known as the phosphatidic acid pathway, and it is mainly associated with the liver and adipose tissue. All membrane-localized enzymes are coloured dark green in the image. First, dihydroxyacetone phosphate (or glycerone phosphate) from glycolysis is used by the cytosolic enzyme glycerol-3-phosphate dehydrogenase [NAD(+)] to synthesize sn-glycerol 3-phosphate. Second, the mitochondrial outer membrane enzyme glycerol-3-phosphate acyltransferase esterifies an acyl-group to the sn-1 position of sn-glycerol 3-phosphate to form 1-acyl-sn-glycerol 3-phosphate (lysophosphatidic acid or LPA). The next three steps are localized to the endoplasmic reticulum membrane. The enzyme 1-acyl-sn-glycerol-3-phosphate acyltransferase converts LPA into phosphatidic acid (1,2-diacyl-sn-glycerol 3-phosphate) by esterifying an acyl-group to the sn-2 position of the glycerol backbone. Next, magnesium-dependent phosphatidate phosphatase catalyzes the conversion of phosphatidic acid into diacylglycerol. Last, the enzyme diacylglycerol O-acyltransferase synthesizes triacylglycerol from diacylglycerol and a fatty acyl-CoA.

Reactions among these elements
1. Dihydroxyacetone phosphate + NADH => Glycerol 3-phosphate + NAD; catalysed by Glycerol-3-phosphate dehydrogenase [NAD(+)], cytoplasmic (GPD1)
2. Tetradecanoyl-CoA  + Glycerol 3-phosphate => Coenzyme A + LysoPA(14:0/0:0); catalysed by Glycerol-3-phosphate acyltransferase (GNPAT), glycerol-3-phosphate acyltransferase
3. LysoPA(14:0/0:0) + Docosadienoyl-CoA => Coenzyme A + PA(14:0/22:2(13Z,16Z)); catalysed by 1-Acyl-sn-glycerol-3-phosphate acyltransferase (AGPAT1)
4. PA(14:0/22:2(13Z,16Z)) + Water => DG(14:0/22:2(13Z,16Z)/0:0) + Phosphate; catalysed by Phosphatidate phosphatase
5. DG(14:0/22:2(13Z,16Z)/0:0) + Eicosatetraenoyl-CoA => TG(14:0/22:2(13Z,16Z)/20:4(8Z,11Z,14Z,17Z)) + Coenzyme A; catalysed by Diacylglycerol O-acyltransferase

Proteins
Glycerol-3-phosphate dehydrogenase [NAD(+)], cytoplasmic (GPD1, Q5EA88)

Metabolites
Coenzyme A; DG(14:0/22:2(13Z,16Z)/0:0); Dihydroxyacetone phosphate; Docosadienoyl-CoA; Eicosatetraenoyl-CoA; Glycerol 3-phosphate; Hydrogen Ion; LysoPA(14:0/0:0); NAD; NADH; PA(14:0/22:2(13Z,16Z)); Phosphate; Tetradecanoyl-CoA ; TG(14:0/22:2(13Z,16Z)/20:4(8Z,11Z,14Z,17Z)); Water

References
PMID 16305752, PMID 16276094, PMID 11860120, PMID 19393038, PMID 11827942, PMID 12077321